# Biosynthesis of amino acids - Alcaligenes faecalis JQ135
KEGG pathway afq01230
Organism: Alcaligenes faecalis JQ135 (Prokaryotes > Bacteria > Betaproteobacteria > Alcaligenes)
Projected from a reference pathway through KEGG orthologs, so not all of it need apply to this organism.
Class: Pathway map

This map presents a modular architecture of the biosynthesis pathways of twenty amino acids, which may be viewed as consisting of the core part and its extensions. The core part is the KEGG module for conversion of three-carbon compounds from glyceraldehyde-3P to pyruvate, together with the pathways around serine and glycine. This KEGG module is the most conserved one in the KEGG MODULE database and is found in almost all the completely sequenced genomes. The extensions are the pathways containing the reaction modules RM001, RM033, RM032, and RM002 for biosynthesis of branched-chain amino acids (left) and basic amino acids (bottom), and the pathways for biosynthesis of histidine and aromatic amino acids (top right). It is interesting to note that the so-called essential amino acids that cannot be synthesized in human and other organisms generally appear in these extensions. Furthermore, the bottom extension of basic amino acids appears to be most divergent containing multiple pathways for lysine biosynthesis and multiple gene sets for arginine biosynthesis.

## Valine/isoleucine biosynthesis, pyruvate => valine / 2-oxobutanoate => isoleucine (module M00019, complete in this genome)
Step 1: Pyruvate => (S)-2-Acetolactate. (S)-2-Acetolactate + CO2 <=> 2 Pyruvate (R00226, EC 2.2.1.6). Catalysed by acetolactate synthase I/II/III large subunit: ilvB (AFA_00615), ilvB (AFA_13500); acetolactate synthase I/III small subunit: AFA_13495.
Step 2: (S)-2-Acetolactate <=> 3-Hydroxy-3-methyl-2-oxobutanoic acid (R05071, EC 1.1.1.86). Catalysed by ketol-acid reductoisomerase: AFA_00085, AFA_13490.
Step 3: 3-Hydroxy-3-methyl-2-oxobutanoic acid => (R)-2,3-Dihydroxy-3-methylbutanoate. (R)-2,3-Dihydroxy-3-methylbutanoate + NADP+ <=> 3-Hydroxy-3-methyl-2-oxobutanoic acid + NADPH + H+ (R04440, EC 1.1.1.86). Catalysed by ketol-acid reductoisomerase: AFA_00085, AFA_13490.
* Alternative to steps 2-3: (S)-2-Acetolactate => (R)-2,3-Dihydroxy-3-methylbutanoate. (R)-2,3-Dihydroxy-3-methylbutanoate + NADP+ <=> (S)-2-Acetolactate + NADPH + H+ (R04439, EC 1.1.1.86). Catalysed by ketol-acid reductoisomerase: AFA_00085, AFA_13490.
Step 4: (R)-2,3-Dihydroxy-3-methylbutanoate => 3-Methyl-2-oxobutanoic acid. (R)-2,3-Dihydroxy-3-methylbutanoate <=> 3-Methyl-2-oxobutanoic acid + H2O (R04441, EC 4.2.1.9). Catalysed by dihydroxy-acid dehydratase: AFA_02080, ilvD (AFA_17325).
Step 5: 3-Methyl-2-oxobutanoic acid <=> L-Valine. L-Valine + 2-Oxoglutarate <=> 3-Methyl-2-oxobutanoic acid + L-Glutamate (R01214, EC 2.6.1.42). Catalysed by branched-chain amino acid aminotransferase: AFA_01595.
Step 6: New starting compound: 2-Oxobutanoate => (S)-2-Aceto-2-hydroxybutanoate. Pyruvate + 2-Oxobutanoate <=> (S)-2-Aceto-2-hydroxybutanoate + CO2 (R08648, EC 2.2.1.6). Catalysed by acetolactate synthase I/II/III large subunit: ilvB; acetolactate synthase I/III small subunit: AFA_13495.
Step 7: (S)-2-Aceto-2-hydroxybutanoate <=> (R)-3-Hydroxy-3-methyl-2-oxopentanoate (R05069, EC 1.1.1.86). Catalysed by ketol-acid reductoisomerase: AFA_00085, AFA_13490.
Step 8: (R)-3-Hydroxy-3-methyl-2-oxopentanoate => (R)-2,3-Dihydroxy-3-methylpentanoate. (R)-2,3-Dihydroxy-3-methylpentanoate + NADP+ <=> (R)-3-Hydroxy-3-methyl-2-oxopentanoate + NADPH + H+ (R05068, EC 1.1.1.86). Catalysed by ketol-acid reductoisomerase: AFA_00085, AFA_13490.
Step 9: (R)-2,3-Dihydroxy-3-methylpentanoate => (S)-3-Methyl-2-oxopentanoic acid. (R)-2,3-Dihydroxy-3-methylpentanoate <=> (S)-3-Methyl-2-oxopentanoic acid + H2O (R05070, EC 4.2.1.9). Catalysed by dihydroxy-acid dehydratase: AFA_02080, ilvD.
Step 10: (S)-3-Methyl-2-oxopentanoic acid <=> L-Isoleucine. L-Isoleucine + 2-Oxoglutarate <=> (S)-3-Methyl-2-oxopentanoic acid + L-Glutamate (R02199, EC 2.6.1.42). Catalysed by branched-chain amino acid aminotransferase: AFA_01595.

## Lysine biosynthesis, succinyl-DAP pathway, aspartate => lysine (module M00016, complete in this genome)
Step 1: L-Aspartate => 4-Phospho-L-aspartate. ATP + L-Aspartate <=> ADP + 4-Phospho-L-aspartate (R00480, EC 2.7.2.4). Catalysed by aspartate kinase: AFA_04575.
Step 2: 4-Phospho-L-aspartate => L-Aspartate 4-semialdehyde. L-Aspartate 4-semialdehyde + Orthophosphate + NADP+ <=> 4-Phospho-L-aspartate + NADPH + H+ (R02291, EC 1.2.1.11). Catalysed by aspartate-semialdehyde dehydrogenase: asd (AFA_10805).
Step 3: L-Aspartate 4-semialdehyde => (2S,4S)-4-Hydroxy-2,3,4,5-tetrahydrodipicolinate. L-Aspartate 4-semialdehyde + Pyruvate <=> (2S,4S)-4-Hydroxy-2,3,4,5-tetrahydrodipicolinate + H2O (R10147, EC 4.3.3.7). Catalysed by 4-hydroxy-tetrahydrodipicolinate synthase: AFA_01685, dapA (AFA_03995), AFA_04345.
Step 4: (2S,4S)-4-Hydroxy-2,3,4,5-tetrahydrodipicolinate => 2,3,4,5-Tetrahydrodipicolinate. 2,3,4,5-Tetrahydrodipicolinate + NAD+ + H2O <=> (2S,4S)-4-Hydroxy-2,3,4,5-tetrahydrodipicolinate + NADH + H+ (R04198, EC 1.17.1.8). Catalysed by 4-hydroxy-tetrahydrodipicolinate reductase: AFA_13800. Alternatively: 2,3,4,5-Tetrahydrodipicolinate + NADP+ + H2O <=> (2S,4S)-4-Hydroxy-2,3,4,5-tetrahydrodipicolinate + NADPH + H+ (R04199, EC 1.17.1.8). Catalysed by 4-hydroxy-tetrahydrodipicolinate reductase: AFA_13800.
Step 5: 2,3,4,5-Tetrahydrodipicolinate => N-Succinyl-2-L-amino-6-oxoheptanedioate. Succinyl-CoA + 2,3,4,5-Tetrahydrodipicolinate + H2O <=> CoA + N-Succinyl-2-L-amino-6-oxoheptanedioate (R04365, EC 2.3.1.117). Catalysed by 2,3,4,5-tetrahydropyridine-2,6-dicarboxylate N-succinyltransferase: dapD (AFA_07580).
Step 6: N-Succinyl-2-L-amino-6-oxoheptanedioate => N-Succinyl-LL-2,6-diaminoheptanedioate. N-Succinyl-LL-2,6-diaminoheptanedioate + 2-Oxoglutarate <=> N-Succinyl-2-L-amino-6-oxoheptanedioate + L-Glutamate (R04475, EC 2.6.1.17). Catalysed by acetylornithine/N-succinyldiaminopimelate aminotransferase: AFA_00460.
Step 7: N-Succinyl-LL-2,6-diaminoheptanedioate => LL-2,6-Diaminoheptanedioate. N-Succinyl-LL-2,6-diaminoheptanedioate + H2O <=> Succinate + LL-2,6-Diaminoheptanedioate (R02734, EC 3.5.1.18). Catalysed by succinyl-diaminopimelate desuccinylase: AFA_07575.
Step 8: LL-2,6-Diaminoheptanedioate <=> meso-2,6-Diaminoheptanedioate (R02735, EC 5.1.1.7). Catalysed by diaminopimelate epimerase: AFA_02005.
Step 9: meso-2,6-Diaminoheptanedioate => L-Lysine. meso-2,6-Diaminoheptanedioate <=> L-Lysine + CO2 (R00451, EC 4.1.1.20). Catalysed by diaminopimelate decarboxylase: lysA (AFA_17915).

## Histidine biosynthesis, PRPP => histidine (module M00026, complete in this genome)
Step 1: 5-Phospho-alpha-D-ribose 1-diphosphate => 1-(5-Phospho-D-ribosyl)-ATP. 1-(5-Phospho-D-ribosyl)-ATP + Diphosphate <=> ATP + 5-Phospho-alpha-D-ribose 1-diphosphate (R01071, EC 2.4.2.17). Catalysed by ATP phosphoribosyltransferase: AFA_17145; ATP phosphoribosyltransferase regulatory subunit: AFA_11535.
Step 2: 1-(5-Phospho-D-ribosyl)-ATP => Phosphoribosyl-AMP. 1-(5-Phospho-D-ribosyl)-ATP + H2O <=> Phosphoribosyl-AMP + Diphosphate (R04035, EC 3.6.1.31). Catalysed by phosphoribosyl-ATP pyrophosphohydrolase: AFA_17180.
Step 3: Phosphoribosyl-AMP => 5-(5-Phospho-D-ribosylaminoformimino)-1-(5-phosphoribosyl)-imidazole-4-carboxamide. Phosphoribosyl-AMP + H2O <=> 5-(5-Phospho-D-ribosylaminoformimino)-1-(5-phosphoribosyl)-imidazole-4-carboxamide (R04037, EC 3.5.4.19). Catalysed by phosphoribosyl-AMP cyclohydrolase: AFA_08040, hisI (AFA_17175).
Step 4: 5-(5-Phospho-D-ribosylaminoformimino)-1-(5-phosphoribosyl)-imidazole-4-carboxamide <=> N-(5'-Phospho-D-1'-ribulosylformimino)-5-amino-1-(5''-phospho-D-ribosyl)-4-imidazolecarboxamide (R04640, EC 5.3.1.16). Catalysed by phosphoribosylformimino-5-aminoimidazole carboxamide ribotide isomerase: hisA (AFA_17165).
Step 5: N-(5'-Phospho-D-1'-ribulosylformimino)-5-amino-1-(5''-phospho-D-ribosyl)-4-imidazolecarboxamide => D-erythro-1-(Imidazol-4-yl)glycerol 3-phosphate. N-(5'-Phospho-D-1'-ribulosylformimino)-5-amino-1-(5''-phospho-D-ribosyl)-4-imidazolecarboxamide + L-Glutamine <=> D-erythro-1-(Imidazol-4-yl)glycerol 3-phosphate + 1-(5'-Phosphoribosyl)-5-amino-4-imidazolecarboxamide + L-Glutamate (R04558, EC 4.3.2.10). Catalysed by imidazole glycerol-phosphate synthase subunit HisF: AFA_17170; imidazole glycerol-phosphate synthase subunit HisH: hisH (AFA_17160).
Step 6: D-erythro-1-(Imidazol-4-yl)glycerol 3-phosphate => 3-(Imidazol-4-yl)-2-oxopropyl phosphate. D-erythro-1-(Imidazol-4-yl)glycerol 3-phosphate <=> 3-(Imidazol-4-yl)-2-oxopropyl phosphate + H2O (R03457, EC 4.2.1.19). Catalysed by imidazoleglycerol-phosphate dehydratase: AFA_17155.
Step 7: 3-(Imidazol-4-yl)-2-oxopropyl phosphate => L-Histidinol phosphate. L-Histidinol phosphate + 2-Oxoglutarate <=> 3-(Imidazol-4-yl)-2-oxopropyl phosphate + L-Glutamate (R03243, EC 2.6.1.9). Catalysed by histidinol-phosphate aminotransferase: AFA_11560.
Step 8: L-Histidinol phosphate => L-Histidinol. L-Histidinol phosphate + H2O <=> L-Histidinol + Orthophosphate (R03013, EC 3.1.3.15). Catalysed by histidinol-phosphatase: AFA_03905.
Step 9: L-Histidinol => L-Histidinal. L-Histidinol + NAD+ <=> L-Histidinal + NADH + H+ (R03012, EC 1.1.1.23). Catalysed by histidinol dehydrogenase: hisD (AFA_17150).
Step 10: L-Histidinal => L-Histidine. L-Histidinal + H2O + NAD+ <=> L-Histidine + NADH + H+ (R01163, EC 1.1.1.23). Catalysed by histidinol dehydrogenase: hisD.

## Shikimate pathway, phosphoenolpyruvate + erythrose-4P => chorismate (module M00022, complete in this genome)
Step 1: Phosphoenolpyruvate + D-Erythrose 4-phosphate => 2-Dehydro-3-deoxy-D-arabino-heptonate 7-phosphate. Phosphoenolpyruvate + D-Erythrose 4-phosphate + H2O <=> 2-Dehydro-3-deoxy-D-arabino-heptonate 7-phosphate + Orthophosphate (R01826, EC 2.5.1.54). Catalysed by 3-deoxy-7-phosphoheptulonate synthase: AFA_12580.
Step 2: 2-Dehydro-3-deoxy-D-arabino-heptonate 7-phosphate => 3-Dehydroquinate. 2-Dehydro-3-deoxy-D-arabino-heptonate 7-phosphate <=> 3-Dehydroquinate + Orthophosphate (R03083, EC 4.2.3.4). Catalysed by 3-dehydroquinate synthase: AFA_17895.
Step 3: 3-Dehydroquinate => 3-Dehydroshikimate. 3-Dehydroquinate <=> 3-Dehydroshikimate + H2O (R03084, EC 4.2.1.10). Catalysed by 3-dehydroquinate dehydratase II: AFA_10355, aroQ (AFA_15665).
Step 4: 3-Dehydroshikimate => Shikimate. Shikimate + NADP+ <=> 3-Dehydroshikimate + NADPH + H+ (R02413, EC 1.1.1.25). Catalysed by shikimate dehydrogenase: AFA_15695.
Step 5: Shikimate => Shikimate 3-phosphate. ATP + Shikimate <=> ADP + Shikimate 3-phosphate (R02412, EC 2.7.1.71). Catalysed by shikimate kinase: AFA_17900.
Step 6: Shikimate 3-phosphate => 5-O-(1-Carboxyvinyl)-3-phosphoshikimate. Phosphoenolpyruvate + Shikimate 3-phosphate <=> Orthophosphate + 5-O-(1-Carboxyvinyl)-3-phosphoshikimate (R03460, EC 2.5.1.19). Catalysed by 3-phosphoshikimate 1-carboxyvinyltransferase: aroA (AFA_11985).
Step 7: 5-O-(1-Carboxyvinyl)-3-phosphoshikimate => Chorismate. 5-O-(1-Carboxyvinyl)-3-phosphoshikimate <=> Chorismate + Orthophosphate (R01714, EC 4.2.3.5). Catalysed by chorismate synthase: AFA_10850.

## Tryptophan biosynthesis, chorismate => tryptophan (module M00023, complete in this genome)
Step 1: Chorismate => Anthranilate. Chorismate + Ammonia <=> Anthranilate + Pyruvate + H2O (R00985, EC 4.1.3.27). Catalysed by anthranilate synthase component I: AFA_01360; anthranilate synthase component II: AFA_01355. Alternatively: Chorismate + L-Glutamine <=> Anthranilate + Pyruvate + L-Glutamate (R00986, EC 4.1.3.27). Catalysed by anthranilate synthase component I: AFA_01360; anthranilate synthase component II: AFA_01355.
Step 2: Anthranilate => N-(5-Phospho-D-ribosyl)anthranilate. N-(5-Phospho-D-ribosyl)anthranilate + Diphosphate <=> Anthranilate + 5-Phospho-alpha-D-ribose 1-diphosphate (R01073, EC 2.4.2.18). Catalysed by anthranilate phosphoribosyltransferase: trpD (AFA_01350).
Step 3: N-(5-Phospho-D-ribosyl)anthranilate <=> 1-(2-Carboxyphenylamino)-1-deoxy-D-ribulose 5-phosphate (R03509, EC 5.3.1.24). Catalysed by phosphoribosylanthranilate isomerase: AFA_10780.
Step 4: 1-(2-Carboxyphenylamino)-1-deoxy-D-ribulose 5-phosphate => Indoleglycerol phosphate. 1-(2-Carboxyphenylamino)-1-deoxy-D-ribulose 5-phosphate <=> Indoleglycerol phosphate + CO2 + H2O (R03508, EC 4.1.1.48). Catalysed by indole-3-glycerol phosphate synthase: trpC (AFA_01345).
Step 5: Indoleglycerol phosphate => L-Tryptophan. L-Serine + Indoleglycerol phosphate <=> L-Tryptophan + D-Glyceraldehyde 3-phosphate + H2O (R02722, EC 4.2.1.20). Catalysed by tryptophan synthase alpha chain: AFA_13195; tryptophan synthase beta chain: trpB (AFA_13200).

## Ornithine biosynthesis, glutamate => ornithine (module M00028, complete in this genome)
Step 1: L-Glutamate => N-Acetyl-L-glutamate. Acetyl-CoA + L-Glutamate <=> CoA + N-Acetyl-L-glutamate (R00259, EC 2.3.1.1). Catalysed by glutamate N-acetyltransferase / amino-acid N-acetyltransferase: AFA_15760; amino-acid N-acetyltransferase: AFA_05360.
Step 2: N-Acetyl-L-glutamate => N-Acetyl-L-glutamate 5-phosphate. ATP + N-Acetyl-L-glutamate <=> ADP + N-Acetyl-L-glutamate 5-phosphate (R02649, EC 2.7.2.8). Catalysed by acetylglutamate kinase: argB (AFA_16410).
Step 3: N-Acetyl-L-glutamate 5-phosphate => N-Acetyl-L-glutamate 5-semialdehyde. N-Acetyl-L-glutamate 5-semialdehyde + Orthophosphate + NADP+ <=> N-Acetyl-L-glutamate 5-phosphate + NADPH + H+ (R03443, EC 1.2.1.38). Catalysed by N-acetyl-gamma-glutamyl-phosphate reductase: AFA_15535.
Step 4: N-Acetyl-L-glutamate 5-semialdehyde => N-Acetylornithine. N-Acetylornithine + 2-Oxoglutarate <=> N-Acetyl-L-glutamate 5-semialdehyde + L-Glutamate (R02283, EC 2.6.1.11). Catalysed by acetylornithine/N-succinyldiaminopimelate aminotransferase: AFA_00460.
Step 5: N-Acetylornithine => L-Ornithine. N-Acetylornithine + H2O <=> Acetate + L-Ornithine (R00669, EC 3.5.1.16). Catalysed by acetylornithine deacetylase: argE (AFA_18515). Alternatively: N-Acetylornithine + L-Glutamate <=> L-Ornithine + N-Acetyl-L-glutamate (R02282, EC 2.3.1.35). Catalysed by glutamate N-acetyltransferase / amino-acid N-acetyltransferase: AFA_15760.

## Glycolysis, core module involving three-carbon compounds (module M00002, complete in this genome)
Step 1: Glycerone phosphate <=> D-Glyceraldehyde 3-phosphate. D-Glyceraldehyde 3-phosphate <=> Glycerone phosphate (R01015, EC 5.3.1.1). Catalysed by triosephosphate isomerase (TIM): AFA_13450.
Step 2: D-Glyceraldehyde 3-phosphate <=> 3-Phospho-D-glyceroyl phosphate. D-Glyceraldehyde 3-phosphate + Orthophosphate + NAD+ <=> 3-Phospho-D-glyceroyl phosphate + NADH + H+ (R01061, EC 1.2.1.12). Catalysed by glyceraldehyde 3-phosphate dehydrogenase (phosphorylating): gap (AFA_03390).
Step 3: 3-Phospho-D-glyceroyl phosphate <=> 3-Phospho-D-glycerate. ATP + 3-Phospho-D-glycerate <=> ADP + 3-Phospho-D-glyceroyl phosphate (R01512, EC 2.7.2.3). Catalysed by phosphoglycerate kinase: pgk (AFA_03395).
Step 4: 3-Phospho-D-glycerate <=> 2-Phospho-D-glycerate. 2-Phospho-D-glycerate <=> 3-Phospho-D-glycerate (R01518, EC 5.4.2.11). Catalysed by 2,3-bisphosphoglycerate-dependent phosphoglycerate mutase: gpmA (AFA_16435); 2,3-bisphosphoglycerate-dependent phosphoglycerate mutase: AFA_04150.
Step 5: 2-Phospho-D-glycerate <=> Phosphoenolpyruvate. 2-Phospho-D-glycerate <=> Phosphoenolpyruvate + H2O (R00658, EC 4.2.1.11). Catalysed by enolase 1/2/3: AFA_12895.
Step 6: Phosphoenolpyruvate => Pyruvate. ATP + Pyruvate <=> ADP + Phosphoenolpyruvate (R00200, EC 2.7.1.40). Catalysed by pyruvate kinase: pyk (AFA_02640).

## Threonine biosynthesis, aspartate => homoserine => threonine (module M00018, complete in this genome)
Step 1: L-Aspartate => 4-Phospho-L-aspartate. Reaction R00480 (AFA_04575), as in step 1 of module M00016.
Step 2: 4-Phospho-L-aspartate => L-Aspartate 4-semialdehyde. Reaction R02291 (asd), as in step 2 of module M00016.
Step 3: L-Aspartate 4-semialdehyde => L-Homoserine. L-Homoserine + NAD+ <=> L-Aspartate 4-semialdehyde + NADH + H+ (R01773, EC 1.1.1.3). Catalysed by homoserine dehydrogenase: AFA_05255. Alternatively: L-Homoserine + NADP+ <=> L-Aspartate 4-semialdehyde + NADPH + H+ (R01775, EC 1.1.1.3). Catalysed by homoserine dehydrogenase: AFA_05255.
Step 4: L-Homoserine => O-Phospho-L-homoserine. ATP + L-Homoserine <=> ADP + O-Phospho-L-homoserine (R01771, EC 2.7.1.39). Catalysed by homoserine kinase type II: AFA_10880.
Step 5: O-Phospho-L-homoserine => L-Threonine. O-Phospho-L-homoserine + H2O <=> L-Threonine + Orthophosphate (R01466, EC 4.2.3.1). Catalysed by threonine synthase: AFA_05260.

## Pentose phosphate pathway, non-oxidative phase, fructose-6P => ribose-5P (module M00007, complete in this genome)
Step 1: D-Fructose 6-phosphate + D-Glyceraldehyde 3-phosphate <=> D-Erythrose 4-phosphate + D-Xylulose 5-phosphate (R01067, EC 2.2.1.1). Catalysed by transketolase: tkt (AFA_03385).
Step 2: D-Erythrose 4-phosphate + D-Fructose 6-phosphate <=> Sedoheptulose 7-phosphate + D-Glyceraldehyde 3-phosphate. Sedoheptulose 7-phosphate + D-Glyceraldehyde 3-phosphate <=> D-Erythrose 4-phosphate + D-Fructose 6-phosphate (R08575, EC 2.2.1.2). Catalysed by transaldolase: tal (AFA_04125).
Step 3: Sedoheptulose 7-phosphate + D-Glyceraldehyde 3-phosphate <=> D-Ribose 5-phosphate + D-Xylulose 5-phosphate (R01641, EC 2.2.1.1). Catalysed by transketolase: tkt.
Step 4: D-Xylulose 5-phosphate <=> D-Ribulose 5-phosphate. D-Ribulose 5-phosphate <=> D-Xylulose 5-phosphate (R01529, EC 5.1.3.1). Catalysed by ribulose-phosphate 3-epimerase: AFA_01375.
Step 5: D-Ribulose 5-phosphate <=> D-Ribose 5-phosphate. D-Ribose 5-phosphate <=> D-Ribulose 5-phosphate (R01056, EC 5.3.1.6). Catalysed by ribose 5-phosphate isomerase A: AFA_05340.

## Serine biosynthesis, glycerate-3P => serine (module M00020, complete in this genome)
Step 1: 3-Phospho-D-glycerate <=> 3-Phosphonooxypyruvate. 3-Phospho-D-glycerate + NAD+ <=> 3-Phosphonooxypyruvate + NADH + H+ (R01513, EC 1.1.1.95). Catalysed by D-3-phosphoglycerate dehydrogenase / 2-oxoglutarate reductase: AFA_02985.
Step 2: 3-Phosphonooxypyruvate <=> O-Phospho-L-serine. O-Phospho-L-serine + 2-Oxoglutarate <=> 3-Phosphonooxypyruvate + L-Glutamate (R04173, EC 2.6.1.52). Catalysed by phosphoserine aminotransferase: AFA_12000, AFA_14075.
Step 3: O-Phospho-L-serine => L-Serine. O-Phospho-L-serine + H2O <=> L-Serine + Orthophosphate (R00582, EC 3.1.3.3). Catalysed by phosphoserine phosphatase: serB (AFA_13350).

## Phenylalanine biosynthesis, chorismate => phenylpyruvate => phenylalanine (module M00024, complete in this genome)
Step 1: Chorismate <=> Prephenate (R01715, EC 5.4.99.5). Catalysed by chorismate mutase / prephenate dehydratase: pheA (AFA_11995).
Step 2: Prephenate => Phenylpyruvate. Prephenate <=> Phenylpyruvate + H2O + CO2 (R01373, EC 4.2.1.51). Catalysed by chorismate mutase / prephenate dehydratase: pheA.
Step 3: Phenylpyruvate => L-Phenylalanine. L-Phenylalanine + 2-Oxoglutarate <=> Phenylpyruvate + L-Glutamate (R00694, EC 2.6.1.1, 2.6.1.57, 2.6.1.9). Catalysed by aspartate aminotransferase: AFA_00190; histidinol-phosphate aminotransferase: AFA_11560; aromatic-amino-acid transaminase: AFA_07700, AFA_17755.

## Tyrosine biosynthesis, chorismate => HPP => tyrosine (module M00025, complete in this genome)
Step 1: Chorismate => Prephenate. Reaction R01715 (pheA), as in step 1 of module M00024.
Step 2: Prephenate => 3-(4-Hydroxyphenyl)pyruvate. Prephenate + NAD+ <=> 3-(4-Hydroxyphenyl)pyruvate + CO2 + NADH + H+ (R01728, EC 1.3.1.12). Catalysed by prephenate dehydrogenase: AFA_11990.
Step 3: 3-(4-Hydroxyphenyl)pyruvate => L-Tyrosine. L-Tyrosine + 2-Oxoglutarate <=> 3-(4-Hydroxyphenyl)pyruvate + L-Glutamate (R00734, EC 2.6.1.1, 2.6.1.57, 2.6.1.9). Catalysed by aspartate aminotransferase: AFA_00190; histidinol-phosphate aminotransferase: AFA_11560; aromatic-amino-acid transaminase: AFA_07700, AFA_17755.

## Citrate cycle, first carbon oxidation, oxaloacetate => 2-oxoglutarate (module M00010, complete in this genome)
Step 1: Oxaloacetate + Acetyl-CoA => Citrate. Citrate + CoA <=> Acetyl-CoA + H2O + Oxaloacetate (R00351, EC 2.3.3.1, 2.3.3.5). Catalysed by citrate synthase: gltA (AFA_04875); 2-methylcitrate synthase: AFA_04815.
Step 2: Citrate => Isocitrate. Citrate <=> cis-Aconitate + H2O (R01325, EC 4.2.1.3). Catalysed by aconitate hydratase 2 / 2-methylisocitrate dehydratase: acnB (AFA_04800); aconitate hydratase A / 2-methylisocitrate dehydratase: acnA (AFA_06510), acnA (AFA_17375). Then: Isocitrate <=> cis-Aconitate + H2O (R01900, EC 4.2.1.3). Catalysed by aconitate hydratase 2 / 2-methylisocitrate dehydratase: acnB; aconitate hydratase A / 2-methylisocitrate dehydratase: acnA. Alternatively: Citrate <=> Isocitrate (R01324, EC 4.2.1.3). Catalysed by aconitate hydratase 2 / 2-methylisocitrate dehydratase: acnB; aconitate hydratase A / 2-methylisocitrate dehydratase: acnA.
Step 3: Isocitrate => 2-Oxoglutarate. Isocitrate + NADP+ <=> Oxalosuccinate + NADPH + H+ (R01899, EC 1.1.1.42). Catalysed by isocitrate dehydrogenase: AFA_13610. Then: Oxalosuccinate <=> 2-Oxoglutarate + CO2 (R00268, EC 1.1.1.42). Catalysed by isocitrate dehydrogenase: AFA_13610. Alternatively: Isocitrate + NADP+ <=> 2-Oxoglutarate + CO2 + NADPH + H+ (R00267, EC 1.1.1.42). Catalysed by isocitrate dehydrogenase: AFA_13610.

## Proline biosynthesis, glutamate => proline (module M00015, complete in this genome)
Step 1: L-Glutamate => L-Glutamyl 5-phosphate. ATP + L-Glutamate <=> ADP + L-Glutamyl 5-phosphate (R00239, EC 2.7.2.11). Catalysed by glutamate 5-kinase: AFA_15790.
Step 2: L-Glutamyl 5-phosphate => L-Glutamate 5-semialdehyde. L-Glutamate 5-semialdehyde + Orthophosphate + NADP+ <=> L-Glutamyl 5-phosphate + NADPH + H+ (R03313, EC 1.2.1.41). Catalysed by glutamate-5-semialdehyde dehydrogenase: AFA_12860.
Step 3: L-Glutamate 5-semialdehyde => (S)-1-Pyrroline-5-carboxylate. L-Glutamate 5-semialdehyde <=> (S)-1-Pyrroline-5-carboxylate + H2O (R03314). Non-enzymatic.
Step 4: (S)-1-Pyrroline-5-carboxylate => L-Proline. L-Proline + NADP+ <=> (S)-1-Pyrroline-5-carboxylate + NADPH + H+ (R01251, EC 1.5.1.2). Catalysed by pyrroline-5-carboxylate reductase: AFA_09395.

## Arginine biosynthesis, ornithine => arginine (module M00844, complete in this genome)
Step 1: Carbamoyl phosphate + L-Ornithine => L-Citrulline. Carbamoyl phosphate + L-Ornithine <=> Orthophosphate + L-Citrulline (R01398, EC 2.1.3.3). Catalysed by ornithine carbamoyltransferase: argF (AFA_07325).
Step 2: L-Citrulline + L-Aspartate => N-(L-Arginino)succinate. ATP + L-Citrulline + L-Aspartate <=> AMP + Diphosphate + N-(L-Arginino)succinate (R01954, EC 6.3.4.5). Catalysed by argininosuccinate synthase: AFA_07255.
Step 3: N-(L-Arginino)succinate => L-Arginine + Fumarate. N-(L-Arginino)succinate <=> Fumarate + L-Arginine (R01086, EC 4.3.2.1). Catalysed by argininosuccinate lyase: argH (AFA_10565).

## Methionine biosynthesis, aspartate => homoserine => methionine (module M00017, partly present)
Step 1: L-Aspartate => 4-Phospho-L-aspartate. Reaction R00480 (AFA_04575), as in step 1 of module M00016.
Step 2: 4-Phospho-L-aspartate => L-Aspartate 4-semialdehyde. Reaction R02291 (asd), as in step 2 of module M00016.
Step 3: L-Aspartate 4-semialdehyde => L-Homoserine. Reaction R01773 (AFA_05255), as in step 3 of module M00018. Alternatively: Reaction R01775 (AFA_05255), as in step 3 of module M00018.
Step 4: L-Homoserine => O-Succinyl-L-homoserine. Succinyl-CoA + L-Homoserine <=> CoA + O-Succinyl-L-homoserine (R01777, EC 2.3.1.46). Catalysed by homoserine O-acetyltransferase/O-succinyltransferase: AFA_01830.
Step 5: O-Succinyl-L-homoserine => L-Cystathionine. Reaction R03260. No gene is listed for this step.
Step 6: From the product of step 3: L-Homoserine => O-Phospho-L-homoserine. Reaction R01771 (AFA_10880), as in step 4 of module M00018.
Step 7: O-Phospho-L-homoserine => L-Cystathionine. Reaction R13363. No gene is listed for this step.
Step 8: L-Cystathionine => L-Homocysteine. L-Cystathionine + H2O <=> L-Homocysteine + Ammonia + Pyruvate (R01286, EC 4.4.1.13). Catalysed by cysteine-S-conjugate beta-lyase: metC (AFA_00705), metC (AFA_07230).
Step 9: L-Homocysteine => L-Methionine. 5-Methyltetrahydrofolate + L-Homocysteine <=> Tetrahydrofolate + L-Methionine (R00946, EC 2.1.1.13). Catalysed by 5-methyltetrahydrofolate--homocysteine methyltransferase: AFA_16145. Alternatively: 5-Methyltetrahydropteroyltri-L-glutamate + L-Homocysteine <=> Tetrahydropteroyltri-L-glutamate + L-Methionine (R04405, EC 2.1.1.14). Catalysed by 5-methyltetrahydropteroyltriglutamate--homocysteine methyltransferase: AFA_07970, AFA_07985, AFA_11005.

## Isoleucine biosynthesis, pyruvate => 2-oxobutanoate (module M00535, partly present)
Step 1: Pyruvate => (R)-2-Methylmalate. Reaction R07399. No gene is listed for this step.
Step 2: (R)-2-Methylmalate => 2-Methylmaleate. (R)-2-Methylmalate <=> 2-Methylmaleate + H2O (R03896, EC 4.2.1.35). Catalysed by 3-isopropylmalate/(R)-2-methylmalate dehydratase large subunit: leuC (AFA_00775), leuC (AFA_10820); 3-isopropylmalate/(R)-2-methylmalate dehydratase small subunit: leuD (AFA_00770), leuD (AFA_10815).
Step 3: 2-Methylmaleate => D-erythro-3-Methylmalate. 2-Methylmaleate + H2O <=> D-erythro-3-Methylmalate (R03898, EC 4.2.1.35). Catalysed by 3-isopropylmalate/(R)-2-methylmalate dehydratase large subunit: leuC; 3-isopropylmalate/(R)-2-methylmalate dehydratase small subunit: leuD.
Step 4: D-erythro-3-Methylmalate => 2-Oxobutanoate. 2-Oxobutanoate + CO2 + NADH + H+ <=> D-erythro-3-Methylmalate + NAD+ (R00994, EC 1.1.1.85). Catalysed by 3-isopropylmalate dehydrogenase: leuB (AFA_10810).

## Further reactions
* N-Acetyl-L-citrulline => L-Citrulline. N-Acetyl-L-citrulline + H2O <=> Acetate + L-Citrulline (R09107, EC 3.5.1.16). Catalysed by acetylornithine deacetylase: argE.
* L-2-Amino-6-oxoheptanedioate => meso-2,6-Diaminoheptanedioate. meso-2,6-Diaminoheptanedioate + NADP+ + H2O <=> L-2-Amino-6-oxoheptanedioate + Ammonia + NADPH + H+ (R02755, EC 1.4.1.16). Catalysed by diaminopimelate dehydrogenase: AFA_14700.
* L-Threonine => 2-Oxobutanoate. L-Threonine <=> 2-Oxobutanoate + Ammonia (R00996, EC 4.3.1.19). Catalysed by threonine dehydratase: ilvA (AFA_16260), AFA_18520; L-serine/L-threonine ammonia-lyase: AFA_18460.
* L-Methionine => S-Adenosyl-L-methionine. Orthophosphate + Diphosphate + S-Adenosyl-L-methionine <=> ATP + L-Methionine + H2O (R00177, EC 2.5.1.6). Catalysed by S-adenosylmethionine synthetase: AFA_02020.
* S-Adenosyl-L-homocysteine => S-Ribosyl-L-homocysteine. S-Adenosyl-L-homocysteine + H2O <=> S-Ribosyl-L-homocysteine + Adenine (R00194, EC 3.2.2.9). Catalysed by adenosylhomocysteine nucleosidase: AFA_16190.
* D-Fructose 1,6-bisphosphate <=> D-Glyceraldehyde 3-phosphate. D-Fructose 1,6-bisphosphate <=> Glycerone phosphate + D-Glyceraldehyde 3-phosphate (R01068, EC 4.1.2.13). Catalysed by fructose-bisphosphate aldolase, class II: AFA_03425.
* Prephenate => L-Arogenate. Oxaloacetate + L-Arogenate <=> L-Aspartate + Prephenate (R01731, EC 2.6.1.57). Catalysed by aromatic-amino-acid transaminase: AFA_07700, AFA_17755.
* L-Arogenate => L-Phenylalanine. L-Arogenate <=> L-Phenylalanine + H2O + CO2 (R00691, EC 4.2.1.51). Catalysed by chorismate mutase / prephenate dehydratase: pheA.
* L-Serine => O-Acetyl-L-serine. L-Serine + Acetyl-CoA <=> O-Acetyl-L-serine + CoA (R00586, EC 2.3.1.30). Catalysed by serine O-acetyltransferase: AFA_13045.
* D-Ribose 5-phosphate => 5-Phospho-alpha-D-ribose 1-diphosphate. ATP + D-Ribose 5-phosphate <=> AMP + 5-Phospho-alpha-D-ribose 1-diphosphate (R01049, EC 2.7.6.1). Catalysed by ribose-phosphate pyrophosphokinase: AFA_02810.
* L-Aspartate 4-semialdehyde => L-2,4-Diaminobutanoate. L-Glutamate + L-Aspartate 4-semialdehyde <=> 2-Oxoglutarate + L-2,4-Diaminobutanoate (R06977, EC 2.6.1.76). Catalysed by diaminobutyrate-2-oxoglutarate transaminase: ectB (AFA_12635).
* 3-Methyl-2-oxobutanoic acid => alpha-Isopropylmalate. alpha-Isopropylmalate + CoA <=> Acetyl-CoA + 3-Methyl-2-oxobutanoic acid + H2O (R01213, EC 2.3.3.13). Catalysed by 2-isopropylmalate synthase: leuA (AFA_00750), AFA_08235.
* alpha-Isopropylmalate => (2R,3S)-3-Isopropylmalate. (2R,3S)-3-Isopropylmalate <=> alpha-Isopropylmalate (R10170, EC 4.2.1.33). Catalysed by 3-isopropylmalate/(R)-2-methylmalate dehydratase large subunit: leuC; 3-isopropylmalate/(R)-2-methylmalate dehydratase small subunit: leuD.
* (2R,3S)-3-Isopropylmalate => 4-Methyl-2-oxopentanoate. (2R,3S)-3-Isopropylmalate + NAD+ <=> 4-Methyl-2-oxopentanoate + CO2 + NADH + H+ (R10052, EC 1.1.1.85). Catalysed by 3-isopropylmalate dehydrogenase: leuB.
* L-Aspartate <=> Oxaloacetate. L-Aspartate + 2-Oxoglutarate <=> Oxaloacetate + L-Glutamate (R00355, EC 2.6.1.1). Catalysed by aspartate aminotransferase: AFA_00190.
* L-Glutamine => L-Glutamate. 2 L-Glutamate + NADP+ <=> L-Glutamine + 2-Oxoglutarate + NADPH + H+ (R00114, EC 1.4.1.13). Catalysed by glutamate synthase (NADPH) large chain: AFA_01770; glutamate synthase (NADPH) small chain: gltD (AFA_01765).
* Glycine <=> L-Serine. 5,10-Methylenetetrahydrofolate + Glycine + H2O <=> Tetrahydrofolate + L-Serine (R00945, EC 2.1.2.1). Catalysed by glycine hydroxymethyltransferase: glyA (AFA_14070), AFA_14085, glyA (AFA_15490).
* L-Serine => Pyruvate. L-Serine <=> Pyruvate + Ammonia (R00220, EC 4.3.1.17, 4.3.1.19). Catalysed by threonine dehydratase: ilvA, AFA_18520; L-serine/L-threonine ammonia-lyase: AFA_18460.
* 2-Oxoglutarate <=> L-Glutamate. L-Alanine + 2-Oxoglutarate <=> Pyruvate + L-Glutamate (R00258, EC 2.6.1.2). Catalysed by alanine-synthesizing transaminase: AFA_12080.
* (S)-1-Pyrroline-5-carboxylate => L-Proline. L-Proline + NAD+ <=> (S)-1-Pyrroline-5-carboxylate + NADH + H+ (R01248, EC 1.5.1.2). Catalysed by pyrroline-5-carboxylate reductase: AFA_09395.
* O-Acetyl-L-serine => S-Sulfo-L-cysteine. O-Acetyl-L-serine + Thiosulfate <=> S-Sulfo-L-cysteine + Acetate (R03132, EC 2.5.1.144). Catalysed by S-sulfo-L-cysteine synthase (O-acetyl-L-serine-dependent): AFA_11940.
* L-Histidinol => L-Histidine. L-Histidinol + 2 NAD+ + H2O <=> L-Histidine + 2 NADH + 2 H+ (R01158, EC 1.1.1.23). Catalysed by histidinol dehydrogenase: hisD.
* L-Leucine <=> 4-Methyl-2-oxopentanoate. L-Leucine + 2-Oxoglutarate <=> 4-Methyl-2-oxopentanoate + L-Glutamate (R01090, EC 2.6.1.42). Catalysed by branched-chain amino acid aminotransferase: AFA_01595.

## Modules complete in this genome
* Lysine biosynthesis, DAP dehydrogenase pathway, aspartate => lysine (M00526)
* Valine/isoleucine biosynthesis, pyruvate => valine / 2-oxobutanoate => isoleucine (M00019)
* Serine biosynthesis, glycerate-3P => serine (M00020)
* Shikimate pathway, phosphoenolpyruvate + erythrose-4P => chorismate (M00022)
* Tryptophan biosynthesis, chorismate => tryptophan (M00023)
* Phenylalanine biosynthesis, chorismate => phenylpyruvate => phenylalanine (M00024)
* Tyrosine biosynthesis, chorismate => HPP => tyrosine (M00025)
* Histidine biosynthesis, PRPP => histidine (M00026)
* Ornithine biosynthesis, glutamate => ornithine (M00028)
* Ectoine biosynthesis, aspartate => ectoine (M00033)
* Citrate cycle, first carbon oxidation, oxaloacetate => 2-oxoglutarate (M00010)
* Glycolysis, core module involving three-carbon compounds (M00002)
* PRPP biosynthesis, ribose-5P => PRPP (M00005)
* Pentose phosphate pathway, non-oxidative phase, fructose-6P => ribose-5P (M00007)
* Proline biosynthesis, glutamate => proline (M00015)
* Lysine biosynthesis, succinyl-DAP pathway, aspartate => lysine (M00016)
* Threonine biosynthesis, aspartate => homoserine => threonine (M00018)
* Isoleucine biosynthesis, threonine => 2-oxobutanoate => isoleucine (M00570)
* Leucine biosynthesis, 2-oxoisovalerate => 2-oxoisocaproate (M00432)
* Arginine biosynthesis, ornithine => arginine (M00844)
